A KEGG organism pathway
Organism: Isosphaera pallida (Prokaryotes > Bacteria > Planctomycetota > Isosphaera) (part 2 of 6)
Derived from the reference map by orthology, which does not show that the pathway is active here.

## Reaction sequence 13
2. D-Glyceraldehyde 3-phosphate <=> 3-Phospho-D-glyceroyl phosphate. D-Glyceraldehyde 3-phosphate + Orthophosphate + NAD+ <=> 3-Phospho-D-glyceroyl phosphate + NADH + H+ (R01061, EC 1.2.1.12). Catalysed by glyceraldehyde 3-phosphate dehydrogenase (phosphorylating): Isop_3519.
3. 3-Phospho-D-glyceroyl phosphate <=> 3-Phospho-D-glycerate. ATP + 3-Phospho-D-glycerate <=> ADP + 3-Phospho-D-glyceroyl phosphate (R01512, EC 2.7.2.3). Catalysed by phosphoglycerate kinase: Isop_3518.
4. 3-Phospho-D-glycerate <=> 2-Phospho-D-glycerate. 2-Phospho-D-glycerate <=> 3-Phospho-D-glycerate (R01518, EC 5.4.2.11, 5.4.2.12). Catalysed by 2,3-bisphosphoglycerate-dependent phosphoglycerate mutase: Isop_1724; 2,3-bisphosphoglycerate-independent phosphoglycerate mutase: Isop_0585.
5. 2-Phospho-D-glycerate <=> Phosphoenolpyruvate. 2-Phospho-D-glycerate <=> Phosphoenolpyruvate + H2O (R00658, EC 4.2.1.11). Catalysed by enolase 1/2/3: Isop_1722.
6. Phosphoenolpyruvate <=> Pyruvate. ATP + Pyruvate <=> ADP + Phosphoenolpyruvate (R00200, EC 2.7.1.40). Catalysed by pyruvate kinase: Isop_3731.

## Reaction sequence 14 (genes listed for only part of it)
1. Geranylgeranyl diphosphate <=> Prephytoene diphosphate. 2 Geranylgeranyl diphosphate <=> Diphosphate + Prephytoene diphosphate (R02065, EC 2.5.1.32). Catalysed by 15-cis-phytoene synthase: Isop_1566, Isop_3498.
2. Prephytoene diphosphate <=> 15-cis-Phytoene. Prephytoene diphosphate <=> Diphosphate + 15-cis-Phytoene (R04218, EC 2.5.1.32). Catalysed by 15-cis-phytoene synthase: Isop_1566, Isop_3498.
3. 15-cis-Phytoene <=> 15,9'-dicis-Phytofluene. Reaction R09653. No gene is listed for this step.
4. 15,9'-dicis-Phytofluene <=> 9,15,9'-tricis-zeta-Carotene. Reaction R09654. No gene is listed for this step.
5. 9,15,9'-tricis-zeta-Carotene <=> 9,9'-dicis-zeta-Carotene. Reaction R09655. No gene is listed for this step.
6. 9,9'-dicis-zeta-Carotene <=> 7,9,9'-tricis-Neurosporene. Reaction R09656. No gene is listed for this step.
7. 7,9,9'-tricis-Neurosporene <=> 7,9,7',9'-tetracis-Lycopene. Reaction R09658. No gene is listed for this step.
8. 7,9,7',9'-tetracis-Lycopene <=> Lycopene. Reaction R07512. No gene is listed for this step.
9. From the product of step 2: 15-cis-Phytoene <=> all-trans-Phytofluene. 15-cis-Phytoene + Acceptor <=> all-trans-Phytofluene + Reduced acceptor (R09692, EC 1.3.99.28, 1.3.99.29, 1.3.99.31). Catalysed by phytoene desaturase: Isop_1567.
10. all-trans-Phytofluene <=> all-trans-zeta-Carotene. all-trans-Phytofluene + Acceptor <=> all-trans-zeta-Carotene + Reduced acceptor (R04787, EC 1.3.99.28, 1.3.99.29, 1.3.99.31). Catalysed by phytoene desaturase: Isop_1567.
11. all-trans-zeta-Carotene <=> all-trans-Neurosporene. all-trans-zeta-Carotene + Reduced acceptor + Oxygen <=> all-trans-Neurosporene + 2 H2O + Acceptor (R04798, EC 1.3.99.26, 1.3.99.28, 1.3.99.31). Catalysed by phytoene desaturase: Isop_1567.
12. all-trans-Neurosporene <=> Lycopene. all-trans-Neurosporene + Reduced acceptor + Oxygen <=> Lycopene + Acceptor + 2 H2O (R04800, EC 1.3.99.26, 1.3.99.31). Catalysed by phytoene desaturase: Isop_1567.

## Reaction sequence 15
1. D-Glucose 1-phosphate <=> ADP-glucose. ATP + D-Glucose 1-phosphate <=> Diphosphate + ADP-glucose (R00948, EC 2.7.7.27). Catalysed by glucose-1-phosphate adenylyltransferase: Isop_1198, Isop_2357.
2. ADP-glucose <=> Amylose. ADP-glucose + Amylose <=> ADP + Amylose (R02421, EC 2.4.1.21). Catalysed by starch synthase: Isop_1994.
3. Amylose <=> Starch (R02110, EC 2.4.1.18). Catalysed by 1,4-alpha-glucan branching enzyme: Isop_3152; 1,4-alpha-glucan branching enzyme: Isop_2464.
4. Starch <=> Maltodextrin. Starch + n H2O <=> (n+1) Maltodextrin (R11261, EC 3.2.1.68). Catalysed by isoamylase: Isop_0445, Isop_2400.
5. Maltodextrin <=> 1-alpha-D-[(1->4)-alpha-D-Glucosyl](n-1)-alpha-D-glucopyranoside (R01824, EC 5.4.99.15). Catalysed by (1->4)-alpha-D-glucan 1-alpha-D-glucosylmutase: Isop_1029.
6. 1-alpha-D-[(1->4)-alpha-D-Glucosyl](n-1)-alpha-D-glucopyranoside <=> alpha,alpha-Trehalose. 1-alpha-D-[(1->4)-alpha-D-Glucosyl](n-1)-alpha-D-glucopyranoside + H2O <=> alpha,alpha-Trehalose + Maltodextrin (R11256, EC 3.2.1.141). Catalysed by maltooligosyltrehalose trehalohydrolase: Isop_1028.

## Reaction sequence 16
1. Ammonia <=> L-Glutamine. ATP + L-Glutamate + Ammonia <=> ADP + Orthophosphate + L-Glutamine (R00253, EC 6.3.1.2). Catalysed by glutamine synthetase: Isop_0061, Isop_0704.
2. L-Glutamine <=> Carbamoyl phosphate. 2 ATP + L-Glutamine + HCO3- + H2O <=> 2 ADP + Orthophosphate + L-Glutamate + Carbamoyl phosphate (R00575, EC 6.3.5.5). Catalysed by carbamoyl-phosphate synthase large subunit: Isop_0006; carbamoyl-phosphate synthase small subunit: Isop_3353.
3. Carbamoyl phosphate <=> L-Citrulline. Carbamoyl phosphate + L-Ornithine <=> Orthophosphate + L-Citrulline (R01398, EC 2.1.3.3). Catalysed by ornithine carbamoyltransferase: Isop_0652.
4. L-Citrulline <=> N-(L-Arginino)succinate. ATP + L-Citrulline + L-Aspartate <=> AMP + Diphosphate + N-(L-Arginino)succinate (R01954, EC 6.3.4.5). Catalysed by argininosuccinate synthase: Isop_2909.
5. N-(L-Arginino)succinate <=> L-Arginine. N-(L-Arginino)succinate <=> Fumarate + L-Arginine (R01086, EC 4.3.2.1). Catalysed by argininosuccinate lyase: Isop_1141.
6. L-Arginine <=> CO2 + Ammonia. L-Arginine + 2 H2O <=> L-Ornithine + CO2 + 2 Ammonia (R13308, EC 3.5.3.27). Catalysed by arginine dihydrolase: Isop_3073.

## Reaction sequence 17
1. L-Glutamate <=> N-Acetyl-L-glutamate. Acetyl-CoA + L-Glutamate <=> CoA + N-Acetyl-L-glutamate (R00259, EC 2.3.1.1). Catalysed by amino-acid N-acetyltransferase: Isop_2738; glutamate N-acetyltransferase / amino-acid N-acetyltransferase: Isop_3489.
2. N-Acetyl-L-glutamate <=> N-Acetyl-L-glutamate 5-phosphate. ATP + N-Acetyl-L-glutamate <=> ADP + N-Acetyl-L-glutamate 5-phosphate (R02649, EC 2.7.2.8). Catalysed by acetylglutamate kinase: Isop_0654.
3. N-Acetyl-L-glutamate 5-phosphate <=> N-Acetyl-L-glutamate 5-semialdehyde. N-Acetyl-L-glutamate 5-semialdehyde + Orthophosphate + NADP+ <=> N-Acetyl-L-glutamate 5-phosphate + NADPH + H+ (R03443, EC 1.2.1.38). Catalysed by N-acetyl-gamma-glutamyl-phosphate reductase: Isop_2724.
4. N-Acetyl-L-glutamate 5-semialdehyde <=> N-Acetylornithine. N-Acetylornithine + 2-Oxoglutarate <=> N-Acetyl-L-glutamate 5-semialdehyde + L-Glutamate (R02283, EC 2.6.1.11). Catalysed by acetylornithine/N-succinyldiaminopimelate aminotransferase: Isop_0653.
5. N-Acetylornithine <=> L-Ornithine. N-Acetylornithine + L-Glutamate <=> L-Ornithine + N-Acetyl-L-glutamate (R02282, EC 2.3.1.35). Catalysed by glutamate N-acetyltransferase / amino-acid N-acetyltransferase: Isop_3489.

## Reaction sequence 18
1. IMP <=> Xanthosine 5'-phosphate. IMP + NAD+ + H2O <=> Xanthosine 5'-phosphate + NADH + H+ (R01130, EC 1.1.1.205). Catalysed by IMP dehydrogenase: Isop_2659.
2. Xanthosine 5'-phosphate <=> GMP. ATP + Xanthosine 5'-phosphate + Ammonia <=> AMP + Diphosphate + GMP (R01230, EC 6.3.5.2). Catalysed by GMP synthase (glutamine-hydrolysing): Isop_2864. Alternatively: ATP + Xanthosine 5'-phosphate + L-Glutamine + H2O <=> AMP + Diphosphate + GMP + L-Glutamate (R01231, EC 6.3.5.2). Catalysed by GMP synthase (glutamine-hydrolysing): Isop_2864.
3. GMP <=> GDP. ATP + GMP <=> ADP + GDP (R00332, EC 2.7.4.8). Catalysed by guanylate kinase: Isop_1877.
4. GDP <=> GTP. ATP + GDP <=> ADP + GTP (R00330, EC 2.7.4.6). Catalysed by nucleoside-diphosphate kinase: Isop_1641.

## Reaction sequence 19
1. UMP <=> UDP. ATP + UMP <=> ADP + UDP (R00158, EC 2.7.4.22). Catalysed by uridylate kinase: Isop_1596.
2. UDP <=> UTP. ATP + UDP <=> ADP + UTP (R00156, EC 2.7.4.6). Catalysed by nucleoside-diphosphate kinase: Isop_1641.
3. UTP <=> CTP. ATP + UTP + Ammonia <=> ADP + Orthophosphate + CTP (R00571, EC 6.3.4.2). Catalysed by CTP synthase: Isop_1555. Alternatively: ATP + UTP + L-Glutamine + H2O <=> ADP + Orthophosphate + CTP + L-Glutamate (R00573, EC 6.3.4.2). Catalysed by CTP synthase: Isop_1555.
4. CTP <=> CDP. ATP + CDP <=> ADP + CTP (R00570, EC 2.7.4.6). Catalysed by nucleoside-diphosphate kinase: Isop_1641.

## Reaction sequence 20
1. L-Aspartate <=> Iminoaspartate. L-Aspartate + Oxygen <=> Iminoaspartate + Hydrogen peroxide (R00481, EC 1.4.3.16). Catalysed by L-aspartate oxidase: Isop_3169.
2. Iminoaspartate <=> Quinolinate. Quinolinate + 2 H2O + Orthophosphate <=> Iminoaspartate + Glycerone phosphate (R04292, EC 2.5.1.72). Catalysed by quinolinate synthase: Isop_2718.
3. Quinolinate <=> Nicotinate D-ribonucleotide. Nicotinate D-ribonucleotide + Diphosphate + CO2 <=> Quinolinate + 5-Phospho-alpha-D-ribose 1-diphosphate (R03348, EC 2.4.2.19). Catalysed by nicotinate-nucleotide pyrophosphorylase (carboxylating): Isop_2784.
4. Nicotinate D-ribonucleotide <=> Deamino-NAD+. ATP + Nicotinate D-ribonucleotide <=> Diphosphate + Deamino-NAD+ (R03005, EC 2.7.7.18). Catalysed by nicotinate-nucleotide adenylyltransferase: Isop_2696.
5. Deamino-NAD+ <=> NAD+. ATP + Deamino-NAD+ + L-Glutamine + H2O <=> AMP + Diphosphate + NAD+ + L-Glutamate (R00257, EC 6.3.5.1). Catalysed by NAD+ synthase (glutamine-hydrolysing): Isop_1443.

## Reaction sequence 21
1. Pimeloyl-[acyl-carrier protein] <=> 8-Amino-7-oxononanoate. Pimeloyl-[acyl-carrier protein] + L-Alanine <=> 8-Amino-7-oxononanoate + Acyl-carrier protein + CO2 (R10124, EC 2.3.1.47). Catalysed by 8-amino-7-oxononanoate synthase: Isop_1125.
2. New starting compound: Pimeloyl-CoA <=> 8-Amino-7-oxononanoate. Pimeloyl-CoA + L-Alanine <=> 8-Amino-7-oxononanoate + CoA + CO2 (R03210, EC 2.3.1.47). Catalysed by 8-amino-7-oxononanoate synthase: Isop_1125.
3. 8-Amino-7-oxononanoate <=> 7,8-Diaminononanoate. S-Adenosyl-L-methionine + 8-Amino-7-oxononanoate <=> S-Adenosyl-4-methylthio-2-oxobutanoate + 7,8-Diaminononanoate (R03231, EC 2.6.1.62). Catalysed by adenosylmethionine---8-amino-7-oxononanoate aminotransferase: Isop_0873.
4. 7,8-Diaminononanoate <=> Dethiobiotin. ATP + 7,8-Diaminononanoate + CO2 <=> ADP + Orthophosphate + Dethiobiotin (R03182, EC 6.3.3.3). Catalysed by dethiobiotin synthetase: Isop_0874.
5. Dethiobiotin <=> Biotin. Dethiobiotin + Sulfur donor + 2 S-Adenosyl-L-methionine + 2 e- + 2 H+ <=> Biotin + 2 L-Methionine + 2 5'-Deoxyadenosine (R01078, EC 2.8.1.6). Catalysed by biotin synthase: Isop_1127.

## Reaction sequence 22
1. IMP <=> N6-(1,2-Dicarboxyethyl)-AMP. GTP + IMP + L-Aspartate <=> GDP + Orthophosphate + N6-(1,2-Dicarboxyethyl)-AMP (R01135, EC 6.3.4.4). Catalysed by adenylosuccinate synthase: Isop_0970.
2. N6-(1,2-Dicarboxyethyl)-AMP <=> AMP. N6-(1,2-Dicarboxyethyl)-AMP <=> Fumarate + AMP (R01083, EC 4.3.2.2). Catalysed by adenylosuccinate lyase: Isop_0660.
3. AMP <=> ADP. ATP + AMP <=> 2 ADP (R00127, EC 2.7.4.3). Catalysed by adenylate kinase: Isop_2296.
4. ADP <=> ATP. ATP + NDP <=> ADP + Nucleoside triphosphate (R00331, EC 2.7.4.6). Catalysed by nucleoside-diphosphate kinase: Isop_1641.

## Reaction sequence 23
1. D-Ribulose 5-phosphate <=> D-Arabinose 5-phosphate. D-Arabinose 5-phosphate <=> D-Ribulose 5-phosphate (R01530, EC 5.3.1.13). Catalysed by arabinose-5-phosphate isomerase: Isop_0131.
2. D-Arabinose 5-phosphate <=> 3-Deoxy-D-manno-octulosonate 8-phosphate. 3-Deoxy-D-manno-octulosonate 8-phosphate + Orthophosphate <=> Phosphoenolpyruvate + D-Arabinose 5-phosphate + H2O (R03254, EC 2.5.1.55). Catalysed by 2-dehydro-3-deoxyphosphooctonate aldolase (KDO 8-P synthase): Isop_2040.
3. 3-Deoxy-D-manno-octulosonate 8-phosphate <=> 3-Deoxy-D-manno-octulosonate. 3-Deoxy-D-manno-octulosonate 8-phosphate + H2O <=> 3-Deoxy-D-manno-octulosonate + Orthophosphate (R03350, EC 3.1.3.45). Catalysed by 3-deoxy-D-manno-octulosonate 8-phosphate phosphatase (KDO 8-P phosphatase): Isop_0132.
4. 3-Deoxy-D-manno-octulosonate <=> CMP-3-deoxy-D-manno-octulosonate. CTP + 3-Deoxy-D-manno-octulosonate <=> Diphosphate + CMP-3-deoxy-D-manno-octulosonate (R03351, EC 2.7.7.38). Catalysed by 3-deoxy-manno-octulosonate cytidylyltransferase (CMP-KDO synthetase): Isop_0530.

## Reaction sequence 24
1. Tetrahydrofolate <=> 5,10-Methylenetetrahydrofolate. 5,10-Methylenetetrahydrofolate + Glycine + H2O <=> Tetrahydrofolate + L-Serine (R00945, EC 2.1.2.1). Catalysed by glycine hydroxymethyltransferase: Isop_2133.
2. 5,10-Methylenetetrahydrofolate <=> 5,10-Methenyltetrahydrofolate. 5,10-Methylenetetrahydrofolate + NADP+ <=> 5,10-Methenyltetrahydrofolate + NADPH (R01220, EC 1.5.1.5). Catalysed by methylenetetrahydrofolate/methylenetetrahydromethanopterin dehydrogenase (NADP+): Isop_1012; methylenetetrahydrofolate dehydrogenase (NADP+) / methenyltetrahydrofolate cyclohydrolase: 5 (Isop_0092).
3. 5,10-Methenyltetrahydrofolate <=> 10-Formyltetrahydrofolate. 5,10-Methenyltetrahydrofolate + H2O <=> 10-Formyltetrahydrofolate + H+ (R01655, EC 3.5.4.9). Catalysed by methylenetetrahydrofolate dehydrogenase (NADP+) / methenyltetrahydrofolate cyclohydrolase: 5.
4. 10-Formyltetrahydrofolate <=> Tetrahydrofolate. Tetrahydrofolate + Formate + ATP <=> ADP + Orthophosphate + 10-Formyltetrahydrofolate (R00943, EC 6.3.4.3). Catalysed by formate--tetrahydrofolate ligase: Isop_1057.

## Reaction sequence 25
1. Pantothenate <=> D-4'-Phosphopantothenate. ATP + Pantothenate <=> ADP + D-4'-Phosphopantothenate (R03018, EC 2.7.1.33). Catalysed by type III pantothenate kinase: Isop_1689.
2. D-4'-Phosphopantothenate <=> (R)-4'-Phosphopantothenoyl-L-cysteine. CTP + D-4'-Phosphopantothenate + L-Cysteine <=> CMP + Diphosphate + (R)-4'-Phosphopantothenoyl-L-cysteine (R04231, EC 6.3.2.5). Catalysed by phosphopantothenate---cysteine ligase (CTP): Isop_3187.
3. (R)-4'-Phosphopantothenoyl-L-cysteine <=> Pantetheine 4'-phosphate. (R)-4'-Phosphopantothenoyl-L-cysteine <=> Pantetheine 4'-phosphate + CO2 (R03269, EC 4.1.1.36). Catalysed by phosphopantothenoylcysteine decarboxylase: Isop_0469.
4. Pantetheine 4'-phosphate <=> Dephospho-CoA. ATP + Pantetheine 4'-phosphate <=> Diphosphate + Dephospho-CoA (R03035, EC 2.7.7.3). Catalysed by pantetheine-phosphate adenylyltransferase: Isop_1793.
5. Dephospho-CoA <=> CoA. ATP + Dephospho-CoA <=> ADP + CoA (R00130, EC 2.7.1.24). Catalysed by dephospho-CoA kinase: Isop_2581.

## Reaction sequence 26
1. Glycine + Lipoylprotein <=> [Protein]-S8-aminomethyldihydrolipoyllysine + CO2 (R03425, EC 1.4.4.2). Catalysed by glycine cleavage system P protein (glycine dehydrogenase) subunit 1: Isop_2687; glycine cleavage system P protein (glycine dehydrogenase) subunit 2: Isop_2528.
2. [Protein]-S8-aminomethyldihydrolipoyllysine + Tetrahydrofolate <=> Dihydrolipoylprotein + 5,10-Methylenetetrahydrofolate + Ammonia (R04125, EC 2.1.2.10). Catalysed by glycine cleavage system T protein (aminomethyltransferase): Isop_2685.
3. Dihydrolipoylprotein <=> Lipoylprotein. Dihydrolipoylprotein + NAD+ <=> Lipoylprotein + NADH + H+ (R03815, EC 1.8.1.4). Catalysed by dihydrolipoyl dehydrogenase: Isop_0046, Isop_0310, Isop_2794.
4. From the substrate of step 2: Glycine + Tetrahydrofolate <=> Ammonia + 5,10-Methylenetetrahydrofolate. Glycine + Tetrahydrofolate + NAD+ <=> 5,10-Methylenetetrahydrofolate + Ammonia + CO2 + NADH + H+ (R01221, EC 1.4.1.27). Catalysed by glycine cleavage system P protein (glycine dehydrogenase) subunit 1: Isop_2687; glycine cleavage system P protein (glycine dehydrogenase) subunit 2: Isop_2528; dihydrolipoyl dehydrogenase: Isop_0046, Isop_0310, Isop_2794; glycine cleavage system T protein (aminomethyltransferase): Isop_2685; glycine cleavage system H protein: Isop_2686.

## Reaction sequence 27
1. D-Galactose <=> alpha-D-Galactose (R10619, EC 5.1.3.3). Catalysed by aldose 1-epimerase: Isop_0737.
2. alpha-D-Galactose <=> alpha-D-Galactose 1-phosphate. ATP + alpha-D-Galactose <=> ADP + alpha-D-Galactose 1-phosphate (R01092, EC 2.7.1.6). Catalysed by galactokinase: Isop_0502.
3. alpha-D-Galactose 1-phosphate + UDP-glucose <=> UDP-alpha-D-galactose + D-Glucose 1-phosphate. UDP-glucose + alpha-D-Galactose 1-phosphate <=> D-Glucose 1-phosphate + UDP-alpha-D-galactose (R00955, EC 2.7.7.12). Catalysed by UDPglucose--hexose-1-phosphate uridylyltransferase: Isop_1551.
4. UDP-alpha-D-galactose <=> UDP-glucose. UDP-glucose <=> UDP-alpha-D-galactose (R00291, EC 5.1.3.2). Catalysed by UDP-glucose 4-epimerase: Isop_0087, Isop_1088, Isop_2842, Isop_3609, Isop_3753.

## Reaction sequence 28
1. 3-Methyl-2-oxobutanoic acid + Acetyl-CoA <=> alpha-Isopropylmalate. alpha-Isopropylmalate + CoA <=> Acetyl-CoA + 3-Methyl-2-oxobutanoic acid + H2O (R01213, EC 2.3.3.13). Catalysed by 2-isopropylmalate synthase: Isop_0095, Isop_2669.
2. alpha-Isopropylmalate => (2R,3S)-3-Isopropylmalate. alpha-Isopropylmalate <=> 2-Isopropylmaleate + H2O (R03968, EC 4.2.1.33). Catalysed by 3-isopropylmalate/(R)-2-methylmalate dehydratase large subunit: Isop_2735; 3-isopropylmalate/(R)-2-methylmalate dehydratase small subunit: Isop_2734. Then: (2R,3S)-3-Isopropylmalate <=> 2-Isopropylmaleate + H2O (R04001, EC 4.2.1.33). Catalysed by 3-isopropylmalate/(R)-2-methylmalate dehydratase large subunit: Isop_2735; 3-isopropylmalate/(R)-2-methylmalate dehydratase small subunit: Isop_2734.
3. (2R,3S)-3-Isopropylmalate <=> 4-Methyl-2-oxopentanoate. (2R,3S)-3-Isopropylmalate + NAD+ <=> (2S)-2-Isopropyl-3-oxosuccinate + NADH + H+ (R04426, EC 1.1.1.85). Catalysed by 3-isopropylmalate dehydrogenase: Isop_0954. Then: 4-Methyl-2-oxopentanoate + CO2 <=> (2S)-2-Isopropyl-3-oxosuccinate (R01652). Non-enzymatic.

## Reaction sequence 29 (genes listed for only part of it)
1. Acetyl-CoA <=> Malonyl-CoA. ATP + Acetyl-CoA + HCO3- <=> ADP + Orthophosphate + Malonyl-CoA (R00742, EC 6.4.1.2). Catalysed by acetyl-CoA carboxylase, biotin carboxylase subunit: biotin carboxylase (Isop_2168); acetyl-CoA carboxylase carboxyl transferase subunit alpha: Isop_1187; acetyl-CoA carboxylase carboxyl transferase subunit beta: Isop_3515; acetyl-CoA carboxylase biotin carboxyl carrier protein: Isop_2167.
2. Malonyl-CoA <=> Malonyl-[acyl-carrier protein]. Malonyl-CoA + Acyl-carrier protein <=> CoA + Malonyl-[acyl-carrier protein] (R01626, EC 2.3.1.39). Catalysed by [acyl-carrier-protein] S-malonyltransferase: Isop_0450.
3. From the substrate of step 1: Acetyl-CoA <=> Acetyl-[acyl-carrier protein]. Reaction R01624. No gene is listed for this step.
4. Acetyl-[acyl-carrier protein] + Malonyl-[acyl-carrier protein] <=> Acetoacetyl-[acp]. Reaction R04355 (Isop_0329, Isop_0517, Isop_0518, Isop_0947, Isop_1126, Isop_1237, Isop_1238), as in step 1 of reaction sequence 1.
  Alternative to steps 3-4: Acetyl-CoA + Malonyl-[acyl-carrier protein] <=> Acetoacetyl-[acp]. Acetyl-CoA + Malonyl-[acyl-carrier protein] <=> Acetoacetyl-[acp] + CoA + CO2 (R10707, EC 2.3.1.180). Catalysed by 3-oxoacyl-[acyl-carrier-protein] synthase III: Isop_1971.

## Reaction sequence 30
1. D-Glucose 1-phosphate <=> dTDP-glucose. dTTP + D-Glucose 1-phosphate <=> Diphosphate + dTDP-glucose (R02328, EC 2.7.7.24). Catalysed by glucose-1-phosphate thymidylyltransferase: Isop_1451.
2. dTDP-glucose <=> dTDP-4-oxo-6-deoxy-D-glucose. dTDP-glucose <=> dTDP-4-oxo-6-deoxy-D-glucose + H2O (R06513, EC 4.2.1.46). Catalysed by dTDP-glucose 4,6-dehydratase: Isop_1450, Isop_2272.
3. dTDP-4-oxo-6-deoxy-D-glucose <=> dTDP-4-dehydro-beta-L-rhamnose (R06514, EC 5.1.3.13). Catalysed by dTDP-4-dehydrorhamnose 3,5-epimerase: Isop_1452.
4. dTDP-4-dehydro-beta-L-rhamnose <=> dTDP-L-rhamnose. dTDP-L-rhamnose + NADP+ <=> dTDP-4-dehydro-beta-L-rhamnose + NADPH + H+ (R02777, EC 1.1.1.133). Catalysed by dTDP-4-dehydrorhamnose reductase: Isop_2639, Isop_3015.

## Reaction sequence 31
1. Octanoyl-[acp] <=> [Lipoyl-carrier protein E2]-N6-octanoyl-L-lysine. Octanoyl-[acp] + Lipoyl-carrier protein E2 <=> [Lipoyl-carrier protein E2]-N6-octanoyl-L-lysine + Acyl-carrier protein (R12427, EC 2.3.1.181). Catalysed by lipoyl(octanoyl) transferase: Isop_1354.
2. [Lipoyl-carrier protein E2]-N6-octanoyl-L-lysine <=> Enzyme N6-(dihydrolipoyl)lysine. [Lipoyl-carrier protein E2]-N6-octanoyl-L-lysine + [Fe-S] cluster scaffold protein carrying a [4Fe-4S]2+ cluster + 2 S-Adenosyl-L-methionine + 2 Reduced [2Fe-2S] ferredoxin + 8 H+ <=> Enzyme N6-(dihydrolipoyl)lysine + [Fe-S] cluster scaffold protein + 2 Hydrogen sulfide + 4 Fe2+ + 2 L-Methionine + 2 5'-Deoxyadenosine + 2 Oxidized [2Fe-2S] ferredoxin (R12423, EC 2.8.1.8). Catalysed by lipoyl synthase: Isop_1355.
3. From the substrate of step 1: Octanoyl-[acp] <=> [Glycine cleavage system H]-N6-octanoyl-L-lysine. Octanoyl-[acp] + Glycine cleavage system H <=> [Glycine cleavage system H]-N6-octanoyl-L-lysine + Acyl-carrier protein (R12428, EC 2.3.1.181). Catalysed by lipoyl(octanoyl) transferase: Isop_1354; lipoyl(octanoyl) transferase: Isop_2529.
4. [Glycine cleavage system H]-N6-octanoyl-L-lysine <=> Dihydrolipoylprotein. [Glycine cleavage system H]-N6-octanoyl-L-lysine + [Fe-S] cluster scaffold protein carrying a [4Fe-4S]2+ cluster + 2 S-Adenosyl-L-methionine + 2 Reduced [2Fe-2S] ferredoxin + 8 H+ <=> Dihydrolipoylprotein + [Fe-S] cluster scaffold protein + 2 Hydrogen sulfide + 4 Fe2+ + 2 L-Methionine + 2 5'-Deoxyadenosine + 2 Oxidized [2Fe-2S] ferredoxin (R12424, EC 2.8.1.8). Catalysed by lipoyl synthase: Isop_1355.

## Reaction sequence 32
1. L-Glutamate <=> L-Glutamyl 5-phosphate. ATP + L-Glutamate <=> ADP + L-Glutamyl 5-phosphate (R00239, EC 2.7.2.11). Catalysed by glutamate 5-kinase: Isop_2063.
2. L-Glutamyl 5-phosphate <=> L-Glutamate 5-semialdehyde. L-Glutamate 5-semialdehyde + Orthophosphate + NADP+ <=> L-Glutamyl 5-phosphate + NADPH + H+ (R03313, EC 1.2.1.41). Catalysed by glutamate-5-semialdehyde dehydrogenase: Isop_3560.
3. L-Glutamate 5-semialdehyde <=> (S)-1-Pyrroline-5-carboxylate. L-Glutamate 5-semialdehyde <=> (S)-1-Pyrroline-5-carboxylate + H2O (R03314). Non-enzymatic.
4. (S)-1-Pyrroline-5-carboxylate <=> L-Proline. L-Proline + NADP+ <=> (S)-1-Pyrroline-5-carboxylate + NADPH + H+ (R01251, EC 1.5.1.2). Catalysed by pyrroline-5-carboxylate reductase: Isop_2107.

## Reaction sequence 33
1. D-Fructose 6-phosphate <=> D-Mannose 6-phosphate. D-Mannose 6-phosphate <=> D-Fructose 6-phosphate (R00772, EC 5.3.1.8). Catalysed by mannose-6-phosphate isomerase: Isop_3272.
2. D-Mannose 6-phosphate <=> D-Mannose 1-phosphate (R01818, EC 5.4.2.8). Catalysed by phosphomannomutase: Isop_0011, Isop_0085.
3. D-Mannose 1-phosphate <=> GDP-mannose. GTP + D-Mannose 1-phosphate <=> Diphosphate + GDP-mannose (R00885, EC 2.7.7.13). Catalysed by mannose-1-phosphate guanylyltransferase: Isop_0381.

## Reaction sequence 34
1. GDP-mannose <=> GDP-4-dehydro-6-deoxy-D-mannose. GDP-mannose <=> GDP-4-dehydro-6-deoxy-D-mannose + H2O (R00888, EC 4.2.1.47). Catalysed by GDPmannose 4,6-dehydratase: Isop_3044.
2. GDP-4-dehydro-6-deoxy-D-mannose <=> GDP-6-deoxy-D-mannose. GDP-6-deoxy-D-mannose + NAD+ <=> GDP-4-dehydro-6-deoxy-D-mannose + NADH + H+ (R03397, EC 1.1.1.281). Catalysed by GDP-4-dehydro-6-deoxy-D-mannose reductase: Isop_0504, Isop_3611. Alternatively: GDP-6-deoxy-D-mannose + NADP+ <=> GDP-4-dehydro-6-deoxy-D-mannose + NADPH + H+ (R03399, EC 1.1.1.281). Catalysed by GDP-4-dehydro-6-deoxy-D-mannose reductase: Isop_0504, Isop_3611.

## Reaction sequence 35
1. L-Serine <=> O-Acetyl-L-serine. L-Serine + Acetyl-CoA <=> O-Acetyl-L-serine + CoA (R00586, EC 2.3.1.30). Catalysed by serine O-acetyltransferase: Isop_1329, Isop_3195.
2. O-Acetyl-L-serine + Hydrogen sulfide <=> L-Cysteine. O-Acetyl-L-serine + Hydrogen sulfide <=> L-Cysteine + Acetate (R00897, EC 2.5.1.47). Catalysed by cysteine synthase: Isop_2293.

## Reaction sequence 36
1. L-Glutamate <=> gamma-L-Glutamyl-L-cysteine. ATP + L-Glutamate + L-Cysteine <=> ADP + Orthophosphate + gamma-L-Glutamyl-L-cysteine (R00894, EC 6.3.2.2). Catalysed by glutamate---cysteine ligase: Isop_1457; glutamate---cysteine ligase / carboxylate-amine ligase: Isop_0121.
2. gamma-L-Glutamyl-L-cysteine <=> Glutathione. ATP + gamma-L-Glutamyl-L-cysteine + Glycine <=> ADP + Orthophosphate + Glutathione (R00497, EC 6.3.2.3). Catalysed by glutathione synthase: Isop_1460.

## Reaction sequence 37
1. Acetyl-CoA <=> Acetyl phosphate. Acetyl-CoA + Orthophosphate <=> CoA + Acetyl phosphate (R00230, EC 2.3.1.8). Catalysed by putative phosphotransacetylase: Isop_1624.
2. Acetyl phosphate <=> Acetate. ATP + Acetate <=> ADP + Acetyl phosphate (R00315, EC 2.7.2.1). Catalysed by acetate kinase: Isop_1628.

## Reaction sequence 38
1. L-Proline <=> (S)-1-Pyrroline-5-carboxylate. L-Proline + Quinone <=> (S)-1-Pyrroline-5-carboxylate + Hydroquinone (R01253, EC 1.5.5.2). Catalysed by RHH-type transcriptional regulator, proline utilization regulon repressor / proline dehydrogenase / delta 1-pyrroline-5-carboxylate dehydrogenase: Isop_0123.
2. (S)-1-Pyrroline-5-carboxylate <=> L-Glutamate 5-semialdehyde. L-Glutamate 5-semialdehyde <=> (S)-1-Pyrroline-5-carboxylate + H2O (R03314). Non-enzymatic.
3. L-Glutamate 5-semialdehyde <=> L-Glutamate. L-Glutamate 5-semialdehyde + NADP+ + H2O <=> L-Glutamate + NADPH + H+ (R13148, EC 1.2.1.88). Catalysed by RHH-type transcriptional regulator, proline utilization regulon repressor / proline dehydrogenase / delta 1-pyrroline-5-carboxylate dehydrogenase: Isop_0123.

## Reaction sequence 39
1. UDP-glucose <=> UDP-glucuronate. UDP-glucose + H2O + 2 NAD+ <=> UDP-glucuronate + 2 NADH + 2 H+ (R00286, EC 1.1.1.22). Catalysed by UDPglucose 6-dehydrogenase: Isop_0060.
2. UDP-glucuronate <=> UDP-D-galacturonate (R01385, EC 5.1.3.6). Catalysed by UDP-glucuronate 4-epimerase: Isop_2709.

## Reaction sequence 40
1. UDP-N-acetyl-alpha-D-glucosamine <=> UDP-N-acetyl-D-mannosamine (R00420, EC 5.1.3.14). Catalysed by UDP-N-acetylglucosamine 2-epimerase (non-hydrolysing): Isop_3125.
2. UDP-N-acetyl-D-mannosamine <=> UDP-N-acetyl-D-mannosaminouronate. UDP-N-acetyl-D-mannosamine + 2 NAD+ + H2O <=> UDP-N-acetyl-D-mannosaminouronate + 2 NADH + 2 H+ (R03317, EC 1.1.1.336). Catalysed by UDP-N-acetyl-D-mannosaminuronic acid dehydrogenase: Isop_0086.

## Reaction sequence 41 (genes listed for only part of it)
1. GTP <=> Formamidopyrimidine nucleoside triphosphate. Reaction R00428 (Isop_3103), as in step 1 of reaction sequence 9.
2. Formamidopyrimidine nucleoside triphosphate <=> 2,5-Diaminopyrimidine nucleoside triphosphate. Reaction R05046 (Isop_3103), as in step 2 of reaction sequence 9.
3. 2,5-Diaminopyrimidine nucleoside triphosphate <=> 2,5-Diamino-6-(5'-triphosphoryl-3',4'-trihydroxy-2'-oxopentyl)-amino-4-oxopyrimidine. Reaction R05048 (Isop_3103), as in step 3 of reaction sequence 9.
4. 2,5-Diamino-6-(5'-triphosphoryl-3',4'-trihydroxy-2'-oxopentyl)-amino-4-oxopyrimidine <=> 7,8-Dihydroneopterin 3'-triphosphate. Reaction R04639 (Isop_3103), as in step 4 of reaction sequence 9.
5. 7,8-Dihydroneopterin 3'-triphosphate <=> Dihydroneopterin phosphate. Reaction R04638. No gene is listed for this step.
6. Dihydroneopterin phosphate <=> 7,8-Dihydroneopterin. Reaction R04621. No gene is listed for this step.
  Alternative to steps 5-6: 7,8-Dihydroneopterin 3'-triphosphate <=> 7,8-Dihydroneopterin. 7,8-Dihydroneopterin 3'-triphosphate + 3 H2O <=> 7,8-Dihydroneopterin + 3 Orthophosphate (R04620, EC 3.1.3.1). Catalysed by alkaline phosphatase D: Isop_3217.
7. 7,8-Dihydroneopterin <=> 6-(Hydroxymethyl)-7,8-dihydropterin. Reaction R03504. No gene is listed for this step.
8. 6-(Hydroxymethyl)-7,8-dihydropterin <=> 6-Hydroxymethyl-7,8-dihydropterin diphosphate. ATP + 6-(Hydroxymethyl)-7,8-dihydropterin <=> AMP + 6-Hydroxymethyl-7,8-dihydropterin diphosphate (R03503, EC 2.7.6.3). Catalysed by 2-amino-4-hydroxy-6-hydroxymethyldihydropteridine diphosphokinase: Isop_1622.
9. From the product of step 7: 6-(Hydroxymethyl)-7,8-dihydropterin <=> Dihydropteroate. 6-(Hydroxymethyl)-7,8-dihydropterin + 4-Aminobenzoate <=> Dihydropteroate + H2O (R03066, EC 2.5.1.15). Catalysed by dihydropteroate synthase: Isop_3561.
10. From the product of step 8: 6-Hydroxymethyl-7,8-dihydropterin diphosphate <=> Dihydropteroate. 6-Hydroxymethyl-7,8-dihydropterin diphosphate + 4-Aminobenzoate <=> Diphosphate + Dihydropteroate (R03067, EC 2.5.1.15). Catalysed by dihydropteroate synthase: Isop_3561.
11. Dihydropteroate <=> Dihydrofolate. ATP + Dihydropteroate + L-Glutamate <=> ADP + Orthophosphate + Dihydrofolate (R02237, EC 6.3.2.12, 6.3.2.17). Catalysed by dihydrofolate synthase / folylpolyglutamate synthase: Isop_2273.
12. Dihydrofolate <=> Tetrahydrofolate. Tetrahydrofolate + NAD+ <=> Dihydrofolate + NADH + H+ (R00936, EC 1.5.1.3). Catalysed by dihydrofolate reductase: Isop_2583. Alternatively: Tetrahydrofolate + NADP+ <=> Dihydrofolate + NADPH + H+ (R00939, EC 1.5.1.3). Catalysed by dihydrofolate reductase: Isop_2583.

## Reaction sequence 42 (genes listed for only part of it)
1. CO2 + D-Ribulose 1,5-bisphosphate <=> 3-Phospho-D-glycerate. D-Ribulose 1,5-bisphosphate + CO2 + H2O <=> 2 3-Phospho-D-glycerate (R00024, EC 4.1.1.39). Catalysed by ribulose-bisphosphate carboxylase large chain: Isop_2634.
2. 3-Phospho-D-glycerate <=> 3-Phospho-D-glyceroyl phosphate. Reaction R01512 (Isop_3518), as in step 3 of reaction sequence 13.
3. 3-Phospho-D-glyceroyl phosphate <=> D-Glyceraldehyde 3-phosphate. Reaction R01061 (Isop_3519), as in step 2 of reaction sequence 13.
4. D-Glyceraldehyde 3-phosphate <=> Glycerone phosphate. Reaction R01015 (Isop_1881), as in step 1 of reaction sequence 13.
5. D-Glyceraldehyde 3-phosphate + Glycerone phosphate <=> D-Fructose 1,6-bisphosphate. Reaction R01068. No gene is listed for this step.
6. D-Fructose 1,6-bisphosphate <=> D-Fructose 6-phosphate. D-Fructose 1,6-bisphosphate + H2O <=> D-Fructose 6-phosphate + Orthophosphate (R00762, EC 3.1.3.11). Catalysed by fructose-1,6-bisphosphatase I: Isop_1121.
7. D-Fructose 6-phosphate + D-Glyceraldehyde 3-phosphate <=> D-Erythrose 4-phosphate + D-Xylulose 5-phosphate. Reaction R01067 (Isop_1171), as in step 8 of reaction sequence 3.
8. D-Erythrose 4-phosphate + Glycerone phosphate <=> Sedoheptulose 1,7-bisphosphate. Reaction R01829. No gene is listed for this step.
9. From the product of step 7: D-Erythrose 4-phosphate + D-Fructose 6-phosphate <=> Sedoheptulose 7-phosphate + D-Glyceraldehyde 3-phosphate. Reaction R08575 (Isop_2614), as in step 7 of reaction sequence 3.
10. From the product of step 8: Sedoheptulose 1,7-bisphosphate <=> Sedoheptulose 7-phosphate. Reaction R01845. No gene is listed for this step.
11. Sedoheptulose 7-phosphate + D-Glyceraldehyde 3-phosphate <=> D-Ribose 5-phosphate + D-Xylulose 5-phosphate. Reaction R01641 (Isop_1171), as in step 6 of reaction sequence 3.
12. D-Ribose 5-phosphate <=> D-Ribulose 5-phosphate. Reaction R01056 (Isop_3160), as in step 5 of reaction sequence 3.
13. From the product of step 11: D-Xylulose 5-phosphate <=> D-Ribulose 5-phosphate. Reaction R01529 (Isop_3517), as in step 4 of reaction sequence 3.
14. D-Ribulose 5-phosphate <=> D-Ribulose 1,5-bisphosphate. Reaction R01523. No gene is listed for this step.

## Reaction sequence 43 (genes listed for only part of it)
1. 5-Phospho-alpha-D-ribose 1-diphosphate <=> 1-(5-Phospho-D-ribosyl)-ATP. 1-(5-Phospho-D-ribosyl)-ATP + Diphosphate <=> ATP + 5-Phospho-alpha-D-ribose 1-diphosphate (R01071, EC 2.4.2.17). Catalysed by ATP phosphoribosyltransferase: Isop_0473.
2. 1-(5-Phospho-D-ribosyl)-ATP <=> Phosphoribosyl-AMP. 1-(5-Phospho-D-ribosyl)-ATP + H2O <=> Phosphoribosyl-AMP + Diphosphate (R04035, EC 3.6.1.31). Catalysed by phosphoribosyl-ATP pyrophosphohydrolase: Isop_2257.
3. Phosphoribosyl-AMP <=> 5-(5-Phospho-D-ribosylaminoformimino)-1-(5-phosphoribosyl)-imidazole-4-carboxamide. Phosphoribosyl-AMP + H2O <=> 5-(5-Phospho-D-ribosylaminoformimino)-1-(5-phosphoribosyl)-imidazole-4-carboxamide (R04037, EC 3.5.4.19). Catalysed by phosphoribosyl-AMP cyclohydrolase: Isop_0210, Isop_1717.
4. 5-(5-Phospho-D-ribosylaminoformimino)-1-(5-phosphoribosyl)-imidazole-4-carboxamide <=> N-(5'-Phospho-D-1'-ribulosylformimino)-5-amino-1-(5''-phospho-D-ribosyl)-4-imidazolecarboxamide (R04640, EC 5.3.1.16). Catalysed by phosphoribosylformimino-5-aminoimidazole carboxamide ribotide isomerase: Isop_1885, Isop_3531.
5. N-(5'-Phospho-D-1'-ribulosylformimino)-5-amino-1-(5''-phospho-D-ribosyl)-4-imidazolecarboxamide <=> D-erythro-1-(Imidazol-4-yl)glycerol 3-phosphate. N-(5'-Phospho-D-1'-ribulosylformimino)-5-amino-1-(5''-phospho-D-ribosyl)-4-imidazolecarboxamide + L-Glutamine <=> D-erythro-1-(Imidazol-4-yl)glycerol 3-phosphate + 1-(5'-Phosphoribosyl)-5-amino-4-imidazolecarboxamide + L-Glutamate (R04558, EC 4.3.2.10). Catalysed by imidazole glycerol-phosphate synthase subunit HisF: Isop_1020; imidazole glycerol-phosphate synthase subunit HisH: Isop_1884.
6. D-erythro-1-(Imidazol-4-yl)glycerol 3-phosphate <=> 3-(Imidazol-4-yl)-2-oxopropyl phosphate. D-erythro-1-(Imidazol-4-yl)glycerol 3-phosphate <=> 3-(Imidazol-4-yl)-2-oxopropyl phosphate + H2O (R03457, EC 4.2.1.19). Catalysed by imidazoleglycerol-phosphate dehydratase: Isop_3605.
7. 3-(Imidazol-4-yl)-2-oxopropyl phosphate <=> L-Histidinol phosphate. L-Histidinol phosphate + 2-Oxoglutarate <=> 3-(Imidazol-4-yl)-2-oxopropyl phosphate + L-Glutamate (R03243, EC 2.6.1.9). Catalysed by histidinol-phosphate aminotransferase: Isop_3604.
8. L-Histidinol phosphate <=> L-Histidinol. Reaction R03013. No gene is listed for this step.
9. L-Histidinol <=> L-Histidinal. L-Histidinol + NAD+ <=> L-Histidinal + NADH + H+ (R03012, EC 1.1.1.23). Catalysed by histidinol dehydrogenase: Isop_3602.
10. L-Histidinal <=> L-Histidine. L-Histidinal + H2O + NAD+ <=> L-Histidine + NADH + H+ (R01163, EC 1.1.1.23). Catalysed by histidinol dehydrogenase: Isop_3602.

## Reaction sequence 44
1. UDP-N-acetyl-alpha-D-glucosamine <=> UDP-3-O-(3-hydroxytetradecanoyl)-N-acetylglucosamine. (3R)-3-Hydroxytetradecanoyl-[acyl-carrier protein] + UDP-N-acetyl-alpha-D-glucosamine <=> Acyl-carrier protein + UDP-3-O-(3-hydroxytetradecanoyl)-N-acetylglucosamine (R04567, EC 2.3.1.129). Catalysed by UDP-N-acetylglucosamine acyltransferase: Isop_0751, Isop_3621.

The pathway described above: Metabolic pathways - Isosphaera pallida
KEGG pathway ipa01100
